Cyanoamino acid metabolism - Mycobacterium sp. djl-10
KEGG pathway myj00460
Organism: Mycobacterium sp. djl-10 (Prokaryotes > Bacteria > Actinomycetota > Mycobacterium)
Derived from the reference map by orthology, which does not show that the pathway is active here.
Class: Metabolism > Metabolism of other amino acids

## Reactions
- Formamide => Ammonia. Formamide + H2O <=> Formate + Ammonia (R00524, EC 3.5.1.49). Catalysed by formamidase: BCA37_17175.
- alpha-Aminopropiononitrile => Alanine. alpha-Aminopropiononitrile + 2 H2O <=> Alanine + Ammonia (R03542, EC 3.5.5.1). Catalysed by nitrilase: BCA37_09910.
- gamma-Amino-gamma-cyanobutanoate => Glutamate. gamma-Amino-gamma-cyanobutanoate + 2 H2O <=> Glutamate + Ammonia (R01887, EC 3.5.5.1). Catalysed by nitrilase: BCA37_09910.
- L-Asparagine => L-Aspartate. L-Asparagine + H2O <=> L-Aspartate + Ammonia (R00485, EC 3.5.1.1). Catalysed by L-asparaginase: BCA37_14650.
- 3-Cyano-L-alanine => gamma-Glutamyl-beta-cyanoalanine. 3-Cyano-L-alanine + L-Glutamate <=> gamma-Glutamyl-beta-cyanoalanine + H2O (R03970, EC 2.3.2.2). Catalysed by gamma-glutamyltranspeptidase / glutathione hydrolase: BCA37_07870, BCA37_08835, BCA37_10925.
- 3-Aminopropiononitrile => gamma-Glutamyl-beta-aminopropiononitrile. 3-Aminopropiononitrile + L-Glutamate <=> gamma-Glutamyl-beta-aminopropiononitrile + H2O (R03971, EC 2.3.2.2). Catalysed by gamma-glutamyltranspeptidase / glutathione hydrolase: BCA37_07870, BCA37_08835, BCA37_10925.
- Dhurrin => (S)-4-Hydroxymandelonitrile. Dhurrin + H2O <=> (S)-4-Hydroxymandelonitrile + beta-D-Glucose (R10035, EC 3.2.1.21). Catalysed by beta-glucosidase: BCA37_17615; beta-glucosidase: BCA37_17680.
- Glycine <=> L-Serine. 5,10-Methylenetetrahydrofolate + Glycine + H2O <=> Tetrahydrofolate + L-Serine (R00945, EC 2.1.2.1). Catalysed by glycine hydroxymethyltransferase: BCA37_24905.
- Prunasin => Mandelonitrile. Prunasin + H2O <=> Mandelonitrile + D-Glucose (R02558, EC 3.2.1.21). Catalysed by beta-glucosidase: BCA37_17615; beta-glucosidase: BCA37_17680.
- Amygdalin => Prunasin. Prunasin + D-Glucose <=> Amygdalin + H2O (R02985, EC 3.2.1.21). Catalysed by beta-glucosidase: BCA37_17615; beta-glucosidase: BCA37_17680.
- Lotaustralin => (2R)-2-Hydroxy-2-methylbutanenitrile. Lotaustralin + H2O <=> (2R)-2-Hydroxy-2-methylbutanenitrile + beta-D-Glucose (R10039, EC 3.2.1.21). Catalysed by beta-glucosidase: BCA37_17615; beta-glucosidase: BCA37_17680.
- Linamarin => Acetone cyanohydrin. Linamarin + H2O <=> Acetone cyanohydrin + beta-D-Glucose (R10040, EC 3.2.1.21). Catalysed by beta-glucosidase: BCA37_17615; beta-glucosidase: BCA37_17680.

## Compounds on the reference map, across all species
Ammonia; Glycine; L-Aspartate; L-Serine; L-Phenylalanine; L-Tyrosine; L-Cysteine; L-Asparagine; L-Valine; Glutamate; L-Isoleucine; Formamide; Mandelonitrile; Prunasin; Hydrogen cyanide; Alanine; Linamarin; 3-Cyano-L-alanine; Acetone cyanohydrin; N-Hydroxy-L-tyrosine; (E)-2-Methylpropanal oxime; (S)-4-Hydroxymandelonitrile; (E)-4-Hydroxyphenylacetaldoxime; Dhurrin; 3-Aminopropiononitrile; gamma-Glutamyl-beta-cyanoalanine; alpha-Aminopropiononitrile; gamma-Amino-gamma-cyanobutanoate; gamma-Glutamyl-beta-aminopropiononitrile; Amygdalin; Lotaustralin; N,N-Dihydroxy-L-tyrosine; Phenylacetonitrile; (Z)-Phenylacetaldehyde oxime; (2R)-2-Hydroxy-2-methylbutanenitrile; (E)-2-Methylbutanal oxime; N-Hydroxy-L-phenylalanine; (E)-Phenylacetaldoxime; N,N-Dihydroxy-L-phenylalanine; N-Hydroxy-L-isoleucine; N,N-Dihydroxy-L-isoleucine; (Z)-2-Methylbutanal oxime; N-Hydroxy-L-valine; N,N-Dihydroxy-L-valine; (Z)-2-Methylpropanal oxime

## Related pathways
- Alanine, aspartate and glutamate metabolism; Glycine, serine and threonine metabolism; Cysteine and methionine metabolism; Valine, leucine and isoleucine biosynthesis; Tyrosine metabolism; Phenylalanine metabolism; beta-Alanine metabolism; Selenocompound metabolism; D-Amino acid metabolism; Glutathione metabolism; Nitrogen metabolism
